# Citrate cycle (TCA cycle) - Duncaniella sp. C9
KEGG pathway duq00020
Organism: Duncaniella sp. C9 (Prokaryotes > Bacteria > Bacteroidota > Duncaniella)
Genes are placed on KEGG's reference pathway by orthology. The organism may not use every step.
Only part of this genome's gene assignments is listed here.
Class: Metabolism > Carbohydrate metabolism

## Reactions
  Enzyme N6-(dihydrolipoyl)lysine <=> Enzyme N6-(lipoyl)lysine. Enzyme N6-(dihydrolipoyl)lysine + NAD+ <=> Enzyme N6-(lipoyl)lysine + NADH + H+ (R07618, EC 1.8.1.4). Catalysed by dihydrolipoyl dehydrogenase: lpdA (E7745_10605).
  2-Oxoglutarate <=> Succinyl-CoA. 2 Reduced ferredoxin + Succinyl-CoA + CO2 + 2 H+ <=> 2 Oxidized ferredoxin + 2-Oxoglutarate + CoA (R01197, EC 1.2.7.11, 1.2.7.3). Catalysed by 2-oxoglutarate/2-oxoacid ferredoxin oxidoreductase subunit alpha: E7745_02215.
  Pyruvate <=> Acetyl-CoA. 2 Reduced ferredoxin + Acetyl-CoA + CO2 + 2 H+ <=> 2 Oxidized ferredoxin + Pyruvate + CoA (R01196, EC 1.2.7.1, 1.2.7.11). Catalysed by 2-oxoglutarate/2-oxoacid ferredoxin oxidoreductase subunit alpha: E7745_02215; pyruvate-ferredoxin/flavodoxin oxidoreductase: nifJ (E7745_02880), nifJ (E7745_11555).
  Oxaloacetate => Phosphoenolpyruvate. ATP + Oxaloacetate <=> ADP + Phosphoenolpyruvate + CO2 (R00341, EC 4.1.1.49). Catalysed by phosphoenolpyruvate carboxykinase (ATP): pckA (E7745_02955).

## Modules complete in this genome
  Gluconeogenesis, oxaloacetate => fructose-6P (M00003)
  Pyruvate oxidation, pyruvate => acetyl-CoA (M00307)
